irreversible_cochliobolus_maize_leaf_community (niazchebuet/mazie_CH): Reactions with no subsystem (part 15 of 174)
Organism: an organism or community that the file does not name
3767 reactions and 3447 genes.

741. (rev) (MR00778[d]_REV)
   Cis-Delta11-3-Oxo-Melissoyl-Acps + CO2 + Holo-Acp-Synthases -> Cis-Delta9-Montanoyl-Acps + Malonyl-[Acyl-Carrier Protein]  (d)
   Genes: GRMZM2G003190 or GRMZM2G012863 or GRMZM2G003190 or GRMZM2G168956 or GRMZM2G003190 or fae2 or GRMZM2G003190 or GRMZM2G111677 or GRMZM2G003190 or GRMZM5G854500 or GRMZM2G003190 or GRMZM2G151476 or GRMZM2G003190 or GRMZM2G152105 or GRMZM2G003190 or GRMZM2G104626 or GRMZM2G003190 or AC233893.1_FGP003 or GRMZM2G003190 or GRMZM2G036411 or GRMZM2G003190 or GRMZM2G060481 or GRMZM2G003190 or GRMZM2G393897 or GRMZM2G003190 or GRMZM2G108894 or GRMZM2G003190 or GRMZM2G072205 or GRMZM2G003190 or GRMZM2G135498 or GRMZM2G003190 or GRMZM2G168304 or GRMZM2G003190 or GRMZM2G160417 or GRMZM2G003190 or GRMZM2G156620 or GRMZM2G003190 or GRMZM2G477683 or GRMZM2G003190 or GRMZM2G007757 or GRMZM2G003190 or GRMZM2G569948 or GRMZM2G003190 or GRMZM5G894016 or GRMZM2G003190 or GRMZM2G003501 or GRMZM2G003190 or GRMZM2G062718 or GRMZM2G003190 or GRMZM2G409312 or GRMZM2G003190 or GRMZM2G022563 or GRMZM2G003190 or GRMZM2G124335 or GRMZM2G003190 or GRMZM2G445602 or GRMZM2G003190 or GRMZM2G164974 or GRMZM2G003190 or GRMZM2G149636 or GRMZM2G003190 or GRMZM2G003138 or GRMZM2G003190 or GRMZM2G063024 or GRMZM2G003190 or GRMZM2G380650 or GRMZM2G003190 or GRMZM2G167438 or GRMZM2G012863 or GRMZM2G168956 or GRMZM2G012863 or fae2 or GRMZM2G012863 or GRMZM2G111677 or GRMZM2G012863 or GRMZM5G854500 or GRMZM2G012863 or GRMZM2G151476 or GRMZM2G012863 or GRMZM2G152105 or GRMZM2G012863 or GRMZM2G104626 or GRMZM2G012863 or AC233893.1_FGP003 or GRMZM2G012863 or GRMZM2G036411 or GRMZM2G012863 or GRMZM2G060481 or GRMZM2G012863 or GRMZM2G393897 or GRMZM2G012863 or GRMZM2G108894 or GRMZM2G012863 or GRMZM2G072205 or GRMZM2G012863 or GRMZM2G135498 or GRMZM2G012863 or GRMZM2G168304 or GRMZM2G012863 or GRMZM2G160417 or GRMZM2G012863 or GRMZM2G156620 or GRMZM2G012863 or GRMZM2G477683 or GRMZM2G012863 or GRMZM2G007757 or GRMZM2G012863 or GRMZM2G569948 or GRMZM2G012863 or GRMZM5G894016 or GRMZM2G012863 or GRMZM2G003501 or GRMZM2G012863 or GRMZM2G062718 or GRMZM2G012863 or GRMZM2G409312 or GRMZM2G012863 or GRMZM2G022563 or GRMZM2G012863 or GRMZM2G124335 or GRMZM2G012863 or GRMZM2G445602 or GRMZM2G012863 or GRMZM2G164974 or GRMZM2G012863 or GRMZM2G149636 or GRMZM2G012863 or GRMZM2G003138 or GRMZM2G012863 or GRMZM2G063024 or GRMZM2G012863 or GRMZM2G380650 or GRMZM2G012863 or GRMZM2G167438 or GRMZM2G168956 or fae2 or GRMZM2G168956 or GRMZM2G111677 or GRMZM2G168956 or GRMZM5G854500 or GRMZM2G168956 or GRMZM2G151476 or GRMZM2G168956 or GRMZM2G152105 or GRMZM2G168956 or GRMZM2G104626 or GRMZM2G168956 or AC233893.1_FGP003 or GRMZM2G168956 or GRMZM2G036411 or GRMZM2G168956 or GRMZM2G060481 or GRMZM2G168956 or GRMZM2G393897 or GRMZM2G168956 or GRMZM2G108894 or GRMZM2G168956 or GRMZM2G072205 or GRMZM2G168956 or GRMZM2G135498 or GRMZM2G168956 or GRMZM2G168304 or GRMZM2G168956 or GRMZM2G160417 or GRMZM2G168956 or GRMZM2G156620 or GRMZM2G168956 or GRMZM2G477683 or GRMZM2G168956 or GRMZM2G007757 or GRMZM2G168956 or GRMZM2G569948 or GRMZM2G168956 or GRMZM5G894016 or GRMZM2G168956 or GRMZM2G003501 or GRMZM2G168956 or GRMZM2G062718 or GRMZM2G168956 or GRMZM2G409312 or GRMZM2G168956 or GRMZM2G022563 or GRMZM2G168956 or GRMZM2G124335 or GRMZM2G168956 or GRMZM2G445602 or GRMZM2G168956 or GRMZM2G164974 or GRMZM2G168956 or GRMZM2G149636 or GRMZM2G168956 or GRMZM2G003138 or GRMZM2G168956 or GRMZM2G063024 or GRMZM2G168956 or GRMZM2G380650 or GRMZM2G168956 or GRMZM2G167438 or fae2 or GRMZM2G111677 or fae2 or GRMZM5G854500 or fae2 or GRMZM2G151476 or fae2 or GRMZM2G152105 or fae2 or GRMZM2G104626 or fae2 or AC233893.1_FGP003 or fae2 or GRMZM2G036411 or fae2 or GRMZM2G060481 or fae2 or GRMZM2G393897 or fae2 or GRMZM2G108894 or fae2 or GRMZM2G072205 or fae2 or GRMZM2G135498 or fae2 or GRMZM2G168304 or fae2 or GRMZM2G160417 or fae2 or GRMZM2G156620 or fae2 or GRMZM2G477683 or fae2 or GRMZM2G007757 or fae2 or GRMZM2G569948 or fae2 or GRMZM5G894016 or fae2 or GRMZM2G003501 or fae2 or GRMZM2G062718 or fae2 or GRMZM2G409312 or fae2 or GRMZM2G022563 or fae2 or GRMZM2G124335 or fae2 or GRMZM2G445602 or fae2 or GRMZM2G164974 or fae2 or GRMZM2G149636 or fae2 or GRMZM2G003138 or fae2 or GRMZM2G063024 or fae2 or GRMZM2G380650 or fae2 or GRMZM2G167438 or GRMZM2G111677 or GRMZM5G854500 or GRMZM2G111677 or GRMZM2G151476 or GRMZM2G111677 or GRMZM2G152105 or GRMZM2G111677 or GRMZM2G104626 or GRMZM2G111677 or AC233893.1_FGP003 or GRMZM2G111677 or GRMZM2G036411 or GRMZM2G111677 or GRMZM2G060481 or GRMZM2G111677 or GRMZM2G393897 or GRMZM2G111677 or GRMZM2G108894 or GRMZM2G111677 or GRMZM2G072205 or GRMZM2G111677 or GRMZM2G135498 or GRMZM2G111677 or GRMZM2G168304 or GRMZM2G111677 or GRMZM2G160417 or GRMZM2G111677 or GRMZM2G156620 or GRMZM2G111677 or GRMZM2G477683 or GRMZM2G111677 or GRMZM2G007757 or GRMZM2G111677 or GRMZM2G569948 or GRMZM2G111677 or GRMZM5G894016 or GRMZM2G111677 or GRMZM2G003501 or GRMZM2G111677 or GRMZM2G062718 or GRMZM2G111677 or GRMZM2G409312 or GRMZM2G111677 or GRMZM2G022563 or GRMZM2G111677 or GRMZM2G124335 or GRMZM2G111677 or GRMZM2G445602 or GRMZM2G111677 or GRMZM2G164974 or GRMZM2G111677 or GRMZM2G149636 or GRMZM2G111677 or GRMZM2G003138 or GRMZM2G111677 or GRMZM2G063024 or GRMZM2G111677 or GRMZM2G380650 or GRMZM2G111677 or GRMZM2G167438 or GRMZM5G854500 or GRMZM2G151476 or GRMZM5G854500 or GRMZM2G152105 or GRMZM5G854500 or GRMZM2G104626 or GRMZM5G854500 or AC233893.1_FGP003 or GRMZM5G854500 or GRMZM2G036411 or GRMZM5G854500 or GRMZM2G060481 or GRMZM5G854500 or GRMZM2G393897 or GRMZM5G854500 or GRMZM2G108894 or GRMZM5G854500 or GRMZM2G072205 or GRMZM5G854500 or GRMZM2G135498 or GRMZM5G854500 or GRMZM2G168304 or GRMZM5G854500 or GRMZM2G160417 or GRMZM5G854500 or GRMZM2G156620 or GRMZM5G854500 or GRMZM2G477683 or GRMZM5G854500 or GRMZM2G007757 or GRMZM5G854500 or GRMZM2G569948 or GRMZM5G854500 or GRMZM5G894016 or GRMZM5G854500 or GRMZM2G003501 or GRMZM5G854500 or GRMZM2G062718 or GRMZM5G854500 or GRMZM2G409312 or GRMZM5G854500 or GRMZM2G022563 or GRMZM5G854500 or GRMZM2G124335 or GRMZM5G854500 or GRMZM2G445602 or GRMZM5G854500 or GRMZM2G164974 or GRMZM5G854500 or GRMZM2G149636 or GRMZM5G854500 or GRMZM2G003138 or GRMZM5G854500 or GRMZM2G063024 or GRMZM5G854500 or GRMZM2G380650 or GRMZM5G854500 or GRMZM2G167438 or GRMZM2G151476 or GRMZM2G152105 or GRMZM2G151476 or GRMZM2G104626 or GRMZM2G151476 or AC233893.1_FGP003 or GRMZM2G151476 or GRMZM2G036411 or GRMZM2G151476 or GRMZM2G060481 or GRMZM2G151476 or GRMZM2G393897 or GRMZM2G151476 or GRMZM2G108894 or GRMZM2G151476 or GRMZM2G072205 or GRMZM2G151476 or GRMZM2G135498 or GRMZM2G151476 or GRMZM2G168304 or GRMZM2G151476 or GRMZM2G160417 or GRMZM2G151476 or GRMZM2G156620 or GRMZM2G151476 or GRMZM2G477683 or GRMZM2G151476 or GRMZM2G007757 or GRMZM2G151476 or GRMZM2G569948 or GRMZM2G151476 or GRMZM5G894016 or GRMZM2G151476 or GRMZM2G003501 or GRMZM2G151476 or GRMZM2G062718 or GRMZM2G151476 or GRMZM2G409312 or GRMZM2G151476 or GRMZM2G022563 or GRMZM2G151476 or GRMZM2G124335 or GRMZM2G151476 or GRMZM2G445602 or GRMZM2G151476 or GRMZM2G164974 or GRMZM2G151476 or GRMZM2G149636 or GRMZM2G151476 or GRMZM2G003138 or GRMZM2G151476 or GRMZM2G063024 or GRMZM2G151476 or GRMZM2G380650 or GRMZM2G151476 or GRMZM2G167438 or GRMZM2G152105 or GRMZM2G104626 or GRMZM2G152105 or AC233893.1_FGP003 or GRMZM2G152105 or GRMZM2G036411 or GRMZM2G152105 or GRMZM2G060481 or GRMZM2G152105 or GRMZM2G393897 or GRMZM2G152105 or GRMZM2G108894 or GRMZM2G152105 or GRMZM2G072205 or GRMZM2G152105 or GRMZM2G135498 or GRMZM2G152105 or GRMZM2G168304 or GRMZM2G152105 or GRMZM2G160417 or GRMZM2G152105 or GRMZM2G156620 or GRMZM2G152105 or GRMZM2G477683 or GRMZM2G152105 or GRMZM2G007757 or GRMZM2G152105 or GRMZM2G569948 or GRMZM2G152105 or GRMZM5G894016 or GRMZM2G152105 or GRMZM2G003501 or GRMZM2G152105 or GRMZM2G062718 or GRMZM2G152105 or GRMZM2G409312 or GRMZM2G152105 or GRMZM2G022563 or GRMZM2G152105 or GRMZM2G124335 or GRMZM2G152105 or GRMZM2G445602 or GRMZM2G152105 or GRMZM2G164974 or GRMZM2G152105 or GRMZM2G149636 or GRMZM2G152105 or GRMZM2G003138 or GRMZM2G152105 or GRMZM2G063024 or GRMZM2G152105 or GRMZM2G380650 or GRMZM2G152105 or GRMZM2G167438 or GRMZM2G104626 or AC233893.1_FGP003 or GRMZM2G104626 or GRMZM2G036411 or GRMZM2G104626 or GRMZM2G060481 or GRMZM2G104626 or GRMZM2G393897 or GRMZM2G104626 or GRMZM2G108894 or GRMZM2G104626 or GRMZM2G072205 or GRMZM2G104626 or GRMZM2G135498 or GRMZM2G104626 or GRMZM2G168304 or GRMZM2G104626 or GRMZM2G160417 or GRMZM2G104626 or GRMZM2G156620 or GRMZM2G104626 or GRMZM2G477683 or GRMZM2G104626 or GRMZM2G007757 or GRMZM2G104626 or GRMZM2G569948 or GRMZM2G104626 or GRMZM5G894016 or GRMZM2G104626 or GRMZM2G003501 or GRMZM2G104626 or GRMZM2G062718 or GRMZM2G104626 or GRMZM2G409312 or GRMZM2G104626 or GRMZM2G022563 or GRMZM2G104626 or GRMZM2G124335 or GRMZM2G104626 or GRMZM2G445602 or GRMZM2G104626 or GRMZM2G164974 or GRMZM2G104626 or GRMZM2G149636 or GRMZM2G104626 or GRMZM2G003138 or GRMZM2G104626 or GRMZM2G063024 or GRMZM2G104626 or GRMZM2G380650 or GRMZM2G104626 or GRMZM2G167438 or AC233893.1_FGP003 or GRMZM2G036411 or AC233893.1_FGP003 or GRMZM2G060481 or AC233893.1_FGP003 or GRMZM2G393897 or AC233893.1_FGP003 or GRMZM2G108894 or AC233893.1_FGP003 or GRMZM2G072205 or AC233893.1_FGP003 or GRMZM2G135498 or AC233893.1_FGP003 or GRMZM2G168304 or AC233893.1_FGP003 or GRMZM2G160417 or AC233893.1_FGP003 or GRMZM2G156620 or AC233893.1_FGP003 or GRMZM2G477683 or AC233893.1_FGP003 or GRMZM2G007757 or AC233893.1_FGP003 or GRMZM2G569948 or AC233893.1_FGP003 or GRMZM5G894016 or AC233893.1_FGP003 or GRMZM2G003501 or AC233893.1_FGP003 or GRMZM2G062718 or AC233893.1_FGP003 or GRMZM2G409312 or AC233893.1_FGP003 or GRMZM2G022563 or AC233893.1_FGP003 or GRMZM2G124335 or AC233893.1_FGP003 or GRMZM2G445602 or AC233893.1_FGP003 or GRMZM2G164974 or AC233893.1_FGP003 or GRMZM2G149636 or AC233893.1_FGP003 or GRMZM2G003138 or AC233893.1_FGP003 or GRMZM2G063024 or AC233893.1_FGP003 or GRMZM2G380650 or AC233893.1_FGP003 or GRMZM2G167438 or GRMZM2G036411 or GRMZM2G060481 or GRMZM2G036411 or GRMZM2G393897 or GRMZM2G036411 or GRMZM2G108894 or GRMZM2G036411 or GRMZM2G072205 or GRMZM2G036411 or GRMZM2G135498 or GRMZM2G036411 or GRMZM2G168304 or GRMZM2G036411 or GRMZM2G160417 or GRMZM2G036411 or GRMZM2G156620 or GRMZM2G036411 or GRMZM2G477683 or GRMZM2G036411 or GRMZM2G007757 or GRMZM2G036411 or GRMZM2G569948 or GRMZM2G036411 or GRMZM5G894016 or GRMZM2G036411 or GRMZM2G003501 or GRMZM2G036411 or GRMZM2G062718 or GRMZM2G036411 or GRMZM2G409312 or GRMZM2G036411 or GRMZM2G022563 or GRMZM2G036411 or GRMZM2G124335 or GRMZM2G036411 or GRMZM2G445602 or GRMZM2G036411 or GRMZM2G164974 or GRMZM2G036411 or GRMZM2G149636 or GRMZM2G036411 or GRMZM2G003138 or GRMZM2G036411 or GRMZM2G063024 or GRMZM2G036411 or GRMZM2G380650 or GRMZM2G036411 or GRMZM2G167438 or GRMZM2G060481 or GRMZM2G393897 or GRMZM2G060481 or GRMZM2G108894 or GRMZM2G060481 or GRMZM2G072205 or GRMZM2G060481 or GRMZM2G135498 or GRMZM2G060481 or GRMZM2G168304 or GRMZM2G060481 or GRMZM2G160417 or GRMZM2G060481 or GRMZM2G156620 or GRMZM2G060481 or GRMZM2G477683 or GRMZM2G060481 or GRMZM2G007757 or GRMZM2G060481 or GRMZM2G569948 or GRMZM2G060481 or GRMZM5G894016 or GRMZM2G060481 or GRMZM2G003501 or GRMZM2G060481 or GRMZM2G062718 or GRMZM2G060481 or GRMZM2G409312 or GRMZM2G060481 or GRMZM2G022563 or GRMZM2G060481 or GRMZM2G124335 or GRMZM2G060481 or GRMZM2G445602 or GRMZM2G060481 or GRMZM2G164974 or GRMZM2G060481 or GRMZM2G149636 or GRMZM2G060481 or GRMZM2G003138 or GRMZM2G060481 or GRMZM2G063024 or GRMZM2G060481 or GRMZM2G380650 or GRMZM2G060481 or GRMZM2G167438 or GRMZM2G393897 or GRMZM2G108894 or GRMZM2G393897 or GRMZM2G072205 or GRMZM2G393897 or GRMZM2G135498 or GRMZM2G393897 or GRMZM2G168304 or GRMZM2G393897 or GRMZM2G160417 or GRMZM2G393897 or GRMZM2G156620 or GRMZM2G393897 or GRMZM2G477683 or GRMZM2G393897 or GRMZM2G007757 or GRMZM2G393897 or GRMZM2G569948 or GRMZM2G393897 or GRMZM5G894016 or GRMZM2G393897 or GRMZM2G003501 or GRMZM2G393897 or GRMZM2G062718 or GRMZM2G393897 or GRMZM2G409312 or GRMZM2G393897 or GRMZM2G022563 or GRMZM2G393897 or GRMZM2G124335 or GRMZM2G393897 or GRMZM2G445602 or GRMZM2G393897 or GRMZM2G164974 or GRMZM2G393897 or GRMZM2G149636 or GRMZM2G393897 or GRMZM2G003138 or GRMZM2G393897 or GRMZM2G063024 or GRMZM2G393897 or GRMZM2G380650 or GRMZM2G393897 or GRMZM2G167438 or GRMZM2G108894 or GRMZM2G072205 or GRMZM2G108894 or GRMZM2G135498 or GRMZM2G108894 or GRMZM2G168304 or GRMZM2G108894 or GRMZM2G160417 or GRMZM2G108894 or GRMZM2G156620 or GRMZM2G108894 or GRMZM2G477683 or GRMZM2G108894 or GRMZM2G007757 or GRMZM2G108894 or GRMZM2G569948 or GRMZM2G108894 or GRMZM5G894016 or GRMZM2G108894 or GRMZM2G003501 or GRMZM2G108894 or GRMZM2G062718 or GRMZM2G108894 or GRMZM2G409312 or GRMZM2G108894 or GRMZM2G022563 or GRMZM2G108894 or GRMZM2G124335 or GRMZM2G108894 or GRMZM2G445602 or GRMZM2G108894 or GRMZM2G164974 or GRMZM2G108894 or GRMZM2G149636 or GRMZM2G108894 or GRMZM2G003138 or GRMZM2G108894 or GRMZM2G063024 or GRMZM2G108894 or GRMZM2G380650 or GRMZM2G108894 or GRMZM2G167438 or GRMZM2G072205 or GRMZM2G135498 or GRMZM2G072205 or GRMZM2G168304 or GRMZM2G072205 or GRMZM2G160417 or GRMZM2G072205 or GRMZM2G156620 or GRMZM2G072205 or GRMZM2G477683 or GRMZM2G072205 or GRMZM2G007757 or GRMZM2G072205 or GRMZM2G569948 or GRMZM2G072205 or GRMZM5G894016 or GRMZM2G072205 or GRMZM2G003501 or GRMZM2G072205 or GRMZM2G062718 or GRMZM2G072205 or GRMZM2G409312 or GRMZM2G072205 or GRMZM2G022563 or GRMZM2G072205 or GRMZM2G124335 or GRMZM2G072205 or GRMZM2G445602 or GRMZM2G072205 or GRMZM2G164974 or GRMZM2G072205 or GRMZM2G149636 or GRMZM2G072205 or GRMZM2G003138 or GRMZM2G072205 or GRMZM2G063024 or GRMZM2G072205 or GRMZM2G380650 or GRMZM2G072205 or GRMZM2G167438 or GRMZM2G135498 or GRMZM2G168304 or GRMZM2G135498 or GRMZM2G160417 or GRMZM2G135498 or GRMZM2G156620 or GRMZM2G135498 or GRMZM2G477683 or GRMZM2G135498 or GRMZM2G007757 or GRMZM2G135498 or GRMZM2G569948 or GRMZM2G135498 or GRMZM5G894016 or GRMZM2G135498 or GRMZM2G003501 or GRMZM2G135498 or GRMZM2G062718 or GRMZM2G135498 or GRMZM2G409312 or GRMZM2G135498 or GRMZM2G022563 or GRMZM2G135498 or GRMZM2G124335 or GRMZM2G135498 or GRMZM2G445602 or GRMZM2G135498 or GRMZM2G164974 or GRMZM2G135498 or GRMZM2G149636 or GRMZM2G135498 or GRMZM2G003138 or GRMZM2G135498 or GRMZM2G063024 or GRMZM2G135498 or GRMZM2G380650 or GRMZM2G135498 or GRMZM2G167438 or GRMZM2G168304 or GRMZM2G160417 or GRMZM2G168304 or GRMZM2G156620 or GRMZM2G168304 or GRMZM2G477683 or GRMZM2G168304 or GRMZM2G007757 or GRMZM2G168304 or GRMZM2G569948 or GRMZM2G168304 or GRMZM5G894016 or GRMZM2G168304 or GRMZM2G003501 or GRMZM2G168304 or GRMZM2G062718 or GRMZM2G168304 or GRMZM2G409312 or GRMZM2G168304 or GRMZM2G022563 or GRMZM2G168304 or GRMZM2G124335 or GRMZM2G168304 or GRMZM2G445602 or GRMZM2G168304 or GRMZM2G164974 or GRMZM2G168304 or GRMZM2G149636 or GRMZM2G168304 or GRMZM2G003138 or GRMZM2G168304 or GRMZM2G063024 or GRMZM2G168304 or GRMZM2G380650 or GRMZM2G168304 or GRMZM2G167438 or GRMZM2G160417 or GRMZM2G156620 or GRMZM2G160417 or GRMZM2G477683 or GRMZM2G160417 or GRMZM2G007757 or GRMZM2G160417 or GRMZM2G569948 or GRMZM2G160417 or GRMZM5G894016 or GRMZM2G160417 or GRMZM2G003501 or GRMZM2G160417 or GRMZM2G062718 or GRMZM2G160417 or GRMZM2G409312 or GRMZM2G160417 or GRMZM2G022563 or GRMZM2G160417 or GRMZM2G124335 or GRMZM2G160417 or GRMZM2G445602 or GRMZM2G160417 or GRMZM2G164974 or GRMZM2G160417 or GRMZM2G149636 or GRMZM2G160417 or GRMZM2G003138 or GRMZM2G160417 or GRMZM2G063024 or GRMZM2G160417 or GRMZM2G380650 or GRMZM2G160417 or GRMZM2G167438 or GRMZM2G156620 or GRMZM2G477683 or GRMZM2G156620 or GRMZM2G007757 or GRMZM2G156620 or GRMZM2G569948 or GRMZM2G156620 or GRMZM5G894016 or GRMZM2G156620 or GRMZM2G003501 or GRMZM2G156620 or GRMZM2G062718 or GRMZM2G156620 or GRMZM2G409312 or GRMZM2G156620 or GRMZM2G022563 or GRMZM2G156620 or GRMZM2G124335 or GRMZM2G156620 or GRMZM2G445602 or GRMZM2G156620 or GRMZM2G164974 or GRMZM2G156620 or GRMZM2G149636 or GRMZM2G156620 or GRMZM2G003138 or GRMZM2G156620 or GRMZM2G063024 or GRMZM2G156620 or GRMZM2G380650 or GRMZM2G156620 or GRMZM2G167438 or GRMZM2G477683 or GRMZM2G007757 or GRMZM2G477683 or GRMZM2G569948 or GRMZM2G477683 or GRMZM5G894016 or GRMZM2G477683 or GRMZM2G003501 or GRMZM2G477683 or GRMZM2G062718 or GRMZM2G477683 or GRMZM2G409312 or GRMZM2G477683 or GRMZM2G022563 or GRMZM2G477683 or GRMZM2G124335 or GRMZM2G477683 or GRMZM2G445602 or GRMZM2G477683 or GRMZM2G164974 or GRMZM2G477683 or GRMZM2G149636 or GRMZM2G477683 or GRMZM2G003138 or GRMZM2G477683 or GRMZM2G063024 or GRMZM2G477683 or GRMZM2G380650 or GRMZM2G477683 or GRMZM2G167438 or GRMZM2G007757 or GRMZM2G569948 or GRMZM2G007757 or GRMZM5G894016 or GRMZM2G007757 or GRMZM2G003501 or GRMZM2G007757 or GRMZM2G062718 or GRMZM2G007757 or GRMZM2G409312 or GRMZM2G007757 or GRMZM2G022563 or GRMZM2G007757 or GRMZM2G124335 or GRMZM2G007757 or GRMZM2G445602 or GRMZM2G007757 or GRMZM2G164974 or GRMZM2G007757 or GRMZM2G149636 or GRMZM2G007757 or GRMZM2G003138 or GRMZM2G007757 or GRMZM2G063024 or GRMZM2G007757 or GRMZM2G380650 or GRMZM2G007757 or GRMZM2G167438 or GRMZM2G569948 or GRMZM5G894016 or GRMZM2G569948 or GRMZM2G003501 or GRMZM2G569948 or GRMZM2G062718 or GRMZM2G569948 or GRMZM2G409312 or GRMZM2G569948 or GRMZM2G022563 or GRMZM2G569948 or GRMZM2G124335 or GRMZM2G569948 or GRMZM2G445602 or GRMZM2G569948 or GRMZM2G164974 or GRMZM2G569948 or GRMZM2G149636 or GRMZM2G569948 or GRMZM2G003138 or GRMZM2G569948 or GRMZM2G063024 or GRMZM2G569948 or GRMZM2G380650 or GRMZM2G569948 or GRMZM2G167438 or GRMZM5G894016 or GRMZM2G003501 or GRMZM5G894016 or GRMZM2G062718 or GRMZM5G894016 or GRMZM2G409312 or GRMZM5G894016 or GRMZM2G022563 or GRMZM5G894016 or GRMZM2G124335 or GRMZM5G894016 or GRMZM2G445602 or GRMZM5G894016 or GRMZM2G164974 or GRMZM5G894016 or GRMZM2G149636 or GRMZM5G894016 or GRMZM2G003138 or GRMZM5G894016 or GRMZM2G063024 or GRMZM5G894016 or GRMZM2G380650 or GRMZM5G894016 or GRMZM2G167438 or GRMZM2G003501 or GRMZM2G062718 or GRMZM2G003501 or GRMZM2G409312 or GRMZM2G003501 or GRMZM2G022563 or GRMZM2G003501 or GRMZM2G124335 or GRMZM2G003501 or GRMZM2G445602 or GRMZM2G003501 or GRMZM2G164974 or GRMZM2G003501 or GRMZM2G149636 or GRMZM2G003501 or GRMZM2G003138 or GRMZM2G003501 or GRMZM2G063024 or GRMZM2G003501 or GRMZM2G380650 or GRMZM2G003501 or GRMZM2G167438 or GRMZM2G062718 or GRMZM2G409312 or GRMZM2G062718 or GRMZM2G022563 or GRMZM2G062718 or GRMZM2G124335 or GRMZM2G062718 or GRMZM2G445602 or GRMZM2G062718 or GRMZM2G164974 or GRMZM2G062718 or GRMZM2G149636 or GRMZM2G062718 or GRMZM2G003138 or GRMZM2G062718 or GRMZM2G063024 or GRMZM2G062718 or GRMZM2G380650 or GRMZM2G062718 or GRMZM2G167438 or GRMZM2G409312 or GRMZM2G022563 or GRMZM2G409312 or GRMZM2G124335 or GRMZM2G409312 or GRMZM2G445602 or GRMZM2G409312 or GRMZM2G164974 or GRMZM2G409312 or GRMZM2G149636 or GRMZM2G409312 or GRMZM2G003138 or GRMZM2G409312 or GRMZM2G063024 or GRMZM2G409312 or GRMZM2G380650 or GRMZM2G409312 or GRMZM2G167438 or GRMZM2G022563 or GRMZM2G124335 or GRMZM2G022563 or GRMZM2G445602 or GRMZM2G022563 or GRMZM2G164974 or GRMZM2G022563 or GRMZM2G149636 or GRMZM2G022563 or GRMZM2G003138 or GRMZM2G022563 or GRMZM2G063024 or GRMZM2G022563 or GRMZM2G380650 or GRMZM2G022563 or GRMZM2G167438 or GRMZM2G124335 or GRMZM2G445602 or GRMZM2G124335 or GRMZM2G164974 or GRMZM2G124335 or GRMZM2G149636 or GRMZM2G124335 or GRMZM2G003138 or GRMZM2G124335 or GRMZM2G063024 or GRMZM2G124335 or GRMZM2G380650 or GRMZM2G124335 or GRMZM2G167438 or GRMZM2G445602 or GRMZM2G164974 or GRMZM2G445602 or GRMZM2G149636 or GRMZM2G445602 or GRMZM2G003138 or GRMZM2G445602 or GRMZM2G063024 or GRMZM2G445602 or GRMZM2G380650 or GRMZM2G445602 or GRMZM2G167438 or GRMZM2G164974 or GRMZM2G149636 or GRMZM2G164974 or GRMZM2G003138 or GRMZM2G164974 or GRMZM2G063024 or GRMZM2G164974 or GRMZM2G380650 or GRMZM2G164974 or GRMZM2G167438 or GRMZM2G149636 or GRMZM2G003138 or GRMZM2G149636 or GRMZM2G063024 or GRMZM2G149636 or GRMZM2G380650 or GRMZM2G149636 or GRMZM2G167438 or GRMZM2G003138 or GRMZM2G063024 or GRMZM2G003138 or GRMZM2G380650 or GRMZM2G003138 or GRMZM2G167438 or GRMZM2G063024 or GRMZM2G380650 or GRMZM2G063024 or GRMZM2G167438 or GRMZM2G380650 or GRMZM2G167438